Glycine and Serine Metabolism in an organism or community that the file does not name
Subsystem of NT5022 (franciscozorrilla/melanie_screen_GEMs), a genome-scale metabolic model of an organism or community that the file does not name. It holds 6 reactions and 9 genes.
The model file names no subsystems; reactions are grouped by the subsystem or pathway that their identifiers have in BiGG, VMH, KEGG or MetaCyc, so a group may be only a fragment of its pathway.

reaction | equation | compartment | EC | gene rule | PMID
Glycerate kinase | ATP + (R)-Glycerate => D-Glycerate 2-phosphate + ADP + H+ | cytosol | 2.7.1.31 | NZ_CP028341_1_1418 | -
Phosphoglycerate dehydrogenase | 3-Phospho-D-glycerate + Nicotinamide adenine dinucleotide => 3-Phosphohydroxypyruvate + H+ + Nicotinamide adenine dinucleotide - reduced | cytosol | 1.1.1.95 | NZ_CP028341_1_1340 or NZ_CP028341_1_321 | -
Phosphoserine transaminase | 3-Phosphohydroxypyruvate + L-Glutamate => 2-Oxoglutarate + O-Phospho-L-serine | cytosol | 2.6.1.52 | NZ_CP028341_1_397 | -
Phosphoserine phosphatase (L-serine) | H2O + O-Phospho-L-serine => Phosphate + L-Serine | cytosol | 3.1.3.3 | NZ_CP028341_1_1484 or NZ_CP028341_1_559 | -
Glycine hydroxymethyltransferase, reversible | L-Serine + 5,6,7,8-Tetrahydrofolate <=> Glycine + H2O + 5,10-Methylenetetrahydrofolate | cytosol | 2.1.2.1 | NZ_CP028341_1_1079 | -
L-serine deaminase | L-Serine => Ammonium + Pyruvate | cytosol | 4.3.1.19 | NZ_CP028341_1_1730 or NZ_CP028341_1_743 | -